# Cardiolipin Biosynthesis CL(i-13:0/i-16:0/a-25:0/i-20:0) (SMP0058291, PW059216)

Organism: Homo sapiens
Category: Disease

## Summary
Cardiolipin (CL) is an important component of the inner mitochondrial membrane where it constitutes about 20% of the total lipid composition. It is essential for the optimal function of numerous enzymes that are involved in mitochondrial energy metabolism. (Wikipedia) Cardiolipin biosynthesis occurs mainly in the mitochondria, but there also exists an alternative synthesis route for CDP-diacylglycerol that takes place in the endoplasmic reticulum. This second route may supplement this pathway. All membrane-localized enzymes are coloured dark green in the image. First, dihydroxyacetone phosphate (or glycerone phosphate) from glycolysis is used by the cytosolic enzyme glycerol-3-phosphate dehydrogenase [NAD(+)] to synthesize sn-glycerol 3-phosphate. Second, the mitochondrial outer membrane enzyme glycerol-3-phosphate acyltransferase esterifies an acyl-group to the sn-1 position of sn-glycerol 3-phosphate to form 1-acyl-sn-glycerol 3-phosphate (lysophosphatidic acid or LPA). Third, the enzyme 1-acyl-sn-glycerol-3-phosphate acyltransferase converts LPA into phosphatidic acid (PA or 1,2-diacyl-sn-glycerol 3-phosphate) by esterifying an acyl-group to the sn-2 position of the glycerol backbone. PA is then transferred to the inner mitochondrial membrane to continue cardiolipin synthesis. Fourth, magnesium-dependent phosphatidate cytidylyltransferase catalyzes the conversion of PA into CDP-diacylglycerol. Fifth, CDP-diacylglycerol--glycerol-3-phosphate 3-phosphatidyltransferase synthesizes phosphatidylglycerophosphate (PGP). Sixth, phosphatidylglycerophosphatase and protein-tyrosine phosphatase dephosphorylates PGP to form phosphatidylglycerol (PG). Last, cardiolipin synthase catalyzes the synthesis of cardiolipin by transferring a phosphatidyl group from a second CDP-diacylglycerol to PG. It requires a divalent metal cation cofactor. Newly synthesized cardiolipins undergo remodeling, a process carried out by the enzyme tafazzin. A mutated tafazzin gene disrupts this post-synthetic remodeling and causes Barth syndrome (BTHS), an X-linked human disease (PMID: 16973164). BTHS patients seem to lack acyl specificity and consequently, many potential cardiolipin species can exist (PMID: 16226238).

## Reactions and transport
1. NADH + Dihydroxyacetone phosphate + Hydrogen Ion => NAD + Glycerol 3-phosphate; catalyst: Glycerol-3-phosphate dehydrogenase [NAD(+)], cytoplasmic (GPD1)
2. Isotridecanoyl-CoA + Glycerol 3-phosphate => Coenzyme A + LPA(i-13:0/0:0); catalyst: Glycerol-3-phosphate acyltransferase 1, mitochondrial (GPAM)
3. LPA(i-13:0/0:0) + Isohexadecanoyl-CoA => Coenzyme A + PA(i-13:0/i-16:0); catalyst: 1-acyl-sn-glycerol-3-phosphate acyltransferase epsilon (AGPAT5)
4. PA(i-13:0/i-16:0) + Cytidine triphosphate => CDP-DG(i-13:0/i-16:0) + Pyrophosphate; catalyst: Phosphatidate cytidylyltransferase 2 (CDS2); EC 2.7.7.41
5. CDP-DG(i-13:0/i-16:0) + Glycerol 3-phosphate => Cytidine monophosphate + PGP(i-13:0/i-16:0); catalyst: CDP-diacylglycerol--glycerol-3-phosphate 3-phosphatidyltransferase, mitochondrial (PGS1); EC 2.7.8.5
6. Water + PGP(i-13:0/i-16:0) => PG(i-13:0/i-16:0) + Phosphate; catalyst: Phosphatidylglycerophosphatase and protein-tyrosine phosphatase 1 (PTPMT1)
7. PG(i-13:0/i-16:0) + CDP-DG(a-25:0/i-20:0) => Cytidine monophosphate + CL(i-13:0/i-16:0/a-25:0/i-20:0); catalyst: Cardiolipin synthase (CRLS1)

## Linked pathways
Glycolysis via Dihydroxyacetone phosphate

## Proteins
Phosphatidate cytidylyltransferase 2 (CDS2, O95674); Cardiolipin synthase (CRLS1, Q9UJA2); CDP-diacylglycerol--glycerol-3-phosphate 3-phosphatidyltransferase, mitochondrial (PGS1, Q32NB8); Glycerol-3-phosphate acyltransferase 1, mitochondrial (GPAM, Q9HCL2); Glycerol-3-phosphate dehydrogenase [NAD(+)], cytoplasmic (GPD1, P21695); Phosphatidylglycerophosphatase and protein-tyrosine phosphatase 1 (PTPMT1, Q8WUK0); 1-acyl-sn-glycerol-3-phosphate acyltransferase epsilon (AGPAT5, Q9NUQ2)

## Metabolites
CDP-DG(a-25:0/i-20:0); CDP-DG(i-13:0/i-16:0); CL(i-13:0/i-16:0/a-25:0/i-20:0); Coenzyme A; Cytidine monophosphate; Cytidine triphosphate; Dihydroxyacetone phosphate; Glycerol 3-phosphate; Hydrogen Ion; Isohexadecanoyl-CoA; Isotridecanoyl-CoA; LPA(i-13:0/0:0); NAD; NADH; PA(i-13:0/i-16:0); PG(i-13:0/i-16:0); PGP(i-13:0/i-16:0); Phosphate; Pyrophosphate; Water

## References
PMID 16678169, PMID 21173190, PMID 22409430, PMID 18238778, PMID 16460752, PMID 24549054, PMID 7772607, PMID 14702039, PMID 17974005